One subsystem of Path2Models BMID000000140212, a genome-scale metabolic model of Vibrio splendidus (strain LGP32): 22 reactions and 25 genes.
The model assigns no subsystems; reactions are grouped by the KEGG pathway of their KEGG reaction, so a group may be only a fragment of its pathway. Arrows are two-way because the pipeline did not curate directions.

1. cellobiose glucohydrolase, EC 3.2.1.21
   H2O + cellobiose ⇌ 2 beta-D-glucose  (intracellular)
   Genes: VS_II1388
   KEGG R00026

2. 1,4-beta-D-Glucan glucohydrolase, EC 3.2.1.21
   H2O + Cellulose ⇌ beta-D-glucose + Cellulose  (intracellular)
   Genes: VS_II1388
   KEGG R02887, R06077

3. D-Glucoside glucohydrolase, EC 3.2.1.21
   H2O + D-glucoside ⇌ a primary alcohol + alpha-D-glucose  (intracellular)
   Genes: VS_II1388
   KEGG R03527

4. 1,4-alpha-D-Glucan glucohydrolase, EC 3.2.1.10, 3.2.1.3
   starch + H2O ⇌ starch + alpha-D-glucose  (intracellular)
   Genes: VS_II0163
   KEGG R01790, R01791

5. 1,4-alpha-D-Glucan:1,4-alpha-D-glucan 6-alpha-D-(1,4-alpha-D-glucano)-transferase, EC 2.4.1.18
   linear maltodextrin ⇌ starch  (intracellular)
   Genes: VS_II0186
   KEGG R02110, R06186

6. 1,4-alpha-D-Glucan glucanohydrolase, EC 3.2.1.1
   starch ⇌ starch + H2O  (intracellular)
   Genes: VS_II0295
   KEGG R02108, R06209

7. 1,4-alpha-D-Glucan:orthophosphate alpha-D-glucosyltransferase, EC 2.4.1.1
   linear maltodextrin + alpha-D-glucose 1-phosphate(2-) ⇌ starch + phosphate  (intracellular)
   Genes: VS_II0184
   KEGG R02111, R06185

8. R09995
   alpha,alpha-trehalose ⇌ starch  (intracellular)
   Genes: VS_II0157
   KEGG R09995

9. Isomaltose 6-alpha-D-glucanohydrolase, EC 3.2.1.10, 3.2.1.21
   H2O + isomaltose ⇌ D-glucopyranose + alpha-D-glucose  (intracellular)
   Genes: VS_II0163
   KEGG R01718

10. maltose glucohydrolase, EC 3.2.1.20
   maltose + H2O ⇌ 2 alpha-D-glucose  (intracellular)
   Genes: VS_II0185
   KEGG R00028, R06084

11. alpha,alpha-Trehalose-6-phosphate phosphoglucohydrolase, EC 3.2.1.122, 3.2.1.93
   H2O + alpha,alpha-trehalose 6-phosphate(2-) ⇌ D-glucopyranose + beta-D-glucose 6-phosphate(2-)  (intracellular)
   Genes: VS_2377
   KEGG R00837, R06113

12. beta-D-Glucose 1-phosphate 1,6-phosphomutase, EC 5.4.2.6
   beta-D-glucose 1-phosphate(2-) ⇌ beta-D-glucose 6-phosphate(2-)  (intracellular)
   KEGG R02728

13. 1,4-alpha-D-Glucan:1,4-alpha-D-glucan 4-alpha-D-glycosyltransferase, EC 2.4.1.25
   maltose ⇌ D-glucopyranose + linear maltodextrin  (intracellular)
   Genes: VS_II0185
   KEGG R05196, R06069

14. ADP-glucose:1,4-alpha-D-glucan 4-alpha-D-glucosyltransferase, EC 2.4.1.21
   linear maltodextrin + ADP ⇌ ADP-D-glucose + linear maltodextrin  (intracellular)
   Genes: VS_1083
   KEGG R02421, R06049

15. ATP:alpha-D-glucose-1-phosphate adenylyltransferase, EC 2.7.7.27
   H(+) + ATP + alpha-D-glucose 1-phosphate(2-) ⇌ diphosphate(3-) + ADP-D-glucose  (intracellular)
   Genes: VS_1082 or VS_II1279 or MetaCyc_GH64_4351_MONOMER or MetaCyc_GH64_1052_MONOMER
   KEGG R00948

16. UTP:alpha-D-glucose-1-phosphate uridylyltransferase, EC 2.7.7.9
   H(+) + diphosphate(3-) + UDP-D-glucose(2-) ⇌ H(+) + UTP (3-) + alpha-D-glucose 1-phosphate(2-)  (intracellular)
   Genes: VS_0321 or MetaCyc_GH64_303_MONOMER
   KEGG R00289

17. alpha-D-Glucose 1-phosphate 1,6-phosphomutase, EC 5.4.2.10, 5.4.2.2, 5.4.2.5, 5.4.2.6, 5.4.2.8
   alpha-D-glucose 6-phosphate(2-) ⇌ alpha-D-glucose 1-phosphate(2-)  (intracellular)
   Genes: VS_2252 or MetaCyc_GH64_2213_MONOMER or MetaCyc_GH64_2474_MONOMER
   KEGG R00959

18. UDP-glucose glucophosphohydrolase, EC 3.6.1.45, 3.6.1.8, 3.6.1.9
   H2O + UDP-D-glucose(2-) ⇌ 2 H(+) + UMP(2-) + alpha-D-glucose 1-phosphate(2-)  (intracellular)
   Genes: VS_2610
   KEGG R00287

19. UDP-glucose:D-fructose-6-phosphate 2-alpha-D-glucosyltransferase, EC 2.4.1.14
   H(+) + sucrose 6(F)-phosphate(2-) + UDP ⇌ UDP-D-glucose(2-) + beta-D-fructofuranose 6-phosphate(2-)  (intracellular)
   Genes: VS_1178 or MetaCyc_GH64_1148_MONOMER
   KEGG R00766, R06073

20. alpha-D-Glucose 6-phosphate ketol-isomerase, EC 5.3.1.9
   beta-D-fructofuranose 6-phosphate(2-) ⇌ alpha-D-glucose 6-phosphate(2-)  (intracellular)
   Genes: VS_0288 or MetaCyc_GH64_277_MONOMER
   KEGG R02740

21. R02780, EC 2.7.1.69
   2 H(+) + alpha,alpha-trehalose 6-phosphate(2-) + Protein histidine ⇌ alpha,alpha-trehalose + Protein N(pi)-phospho-L-histidine  (intracellular)
   Genes: VS_2292 or VS_2378
   KEGG R02780, R06229

22. Protein-N(pai)-phosphohistidine:sugar N(pai)-phosphotransferase, EC 2.7.1.69
   2 H(+) + maltose 6'-phosphate(2-) + Protein histidine ⇌ maltose + Protein N(pi)-phospho-L-histidine  (intracellular)
   Genes: VS_2292
   KEGG R04111, R06236

Genes: VS_0288, MetaCyc_GH64_277_MONOMER, VS_2252, MetaCyc_GH64_2213_MONOMER, MetaCyc_GH64_2474_MONOMER, VS_0321, MetaCyc_GH64_303_MONOMER, VS_2610, VS_II1388, VS_1178, MetaCyc_GH64_1148_MONOMER, VS_1082, VS_II1279, MetaCyc_GH64_4351_MONOMER, MetaCyc_GH64_1052_MONOMER, VS_II0186, VS_2377, VS_II0295, VS_II0184, VS_II0185, VS_1083, VS_II0163, VS_2292, VS_2378, VS_II0157

Subsystem: Starch and sucrose metabolism